A KEGG organism pathway
Organism: Klebsiella pneumoniae blaNDM-1 (Prokaryotes > Bacteria > Enterobacteria > Klebsiella)
Derived from the reference map by orthology, which does not show that the pathway is active here.

[Reaction sequence 1 (genes listed for only part of it)]
(1) D-Glucose 1-phosphate => UDP-glucose. UTP + D-Glucose 1-phosphate <=> Diphosphate + UDP-glucose (R00289, EC 2.7.7.9). Catalysed by UTP--glucose-1-phosphate uridylyltransferase: FH42_08690, FH42_07130.
(2) UDP-glucose => Amylose. Reaction R00292. No gene is listed for this step.
(3) From the substrate of step 1: D-Glucose 1-phosphate => ADP-glucose. ATP + D-Glucose 1-phosphate <=> Diphosphate + ADP-glucose (R00948, EC 2.7.7.27). Catalysed by glucose-1-phosphate adenylyltransferase: glgC (FH42_15315).
(4) ADP-glucose => Amylose. ADP-glucose + Amylose <=> ADP + Amylose (R02421, EC 2.4.1.21). Catalysed by starch synthase: glgA (FH42_15310).
(5) Amylose <=> Starch (R02110, EC 2.4.1.18). Catalysed by 1,4-alpha-glucan branching enzyme: FH42_15325.

[Reaction sequence 2]
(1) Starch => D-Glucose 1-phosphate. Starch + Orthophosphate <=> Amylose + D-Glucose 1-phosphate (R02111, EC 2.4.1.1). Catalysed by glycogen phosphorylase: FH42_15265, FH42_15305; 4-alpha-glucanotransferase: malQ (FH42_15260); pullulanase: FH42_21645; glycogen debranching enzyme: FH42_15320.
(2) D-Glucose 1-phosphate <=> D-Glucose 6-phosphate (R08639, EC 5.4.2.2). Catalysed by phosphoglucomutase: FH42_24595.

[Further reactions]
  D-Glucose => D-Glucose 6-phosphate. ATP + D-Glucose <=> ADP + D-Glucose 6-phosphate (R00299, EC 2.7.1.2). Catalysed by glucokinase: glk (FH42_09805).
  alpha,alpha-Trehalose => D-Glucose. alpha,alpha-Trehalose + H2O <=> 2 D-Glucose (R00010, EC 3.2.1.28). Catalysed by alpha,alpha-trehalase: treF (FH42_15680), treA (FH42_07595).
  D-Glucose 6-phosphate <=> D-Fructose 6-phosphate (R00771, EC 5.3.1.9). Catalysed by glucose-6-phosphate isomerase: pgi (FH42_18395).
  UDP-glucose + D-Glucose 6-phosphate => alpha,alpha'-Trehalose 6-phosphate. UDP-glucose + alpha-D-Glucose 6-phosphate <=> UDP + alpha,alpha'-Trehalose 6-phosphate (R02737, EC 2.4.1.15). Catalysed by trehalose 6-phosphate synthase: FH42_08050.
  alpha,alpha'-Trehalose 6-phosphate => D-Glucose + D-Glucose 6-phosphate. H2O + alpha,alpha'-Trehalose 6-phosphate <=> D-Glucose + D-Glucose 6-phosphate (R00837, EC 3.2.1.122, 3.2.1.93). Catalysed by trehalose-6-phosphate hydrolase: FH42_19630; maltose-6'-phosphate glucosidase: FH42_04425, FH42_16815.
  alpha,alpha'-Trehalose 6-phosphate => alpha,alpha-Trehalose. alpha,alpha'-Trehalose 6-phosphate + H2O <=> alpha,alpha-Trehalose + Orthophosphate (R02778, EC 3.1.3.12). Catalysed by trehalose 6-phosphate phosphatase: FH42_08055.
  alpha,alpha-Trehalose => alpha,alpha'-Trehalose 6-phosphate. alpha,alpha-Trehalose + Protein N(pi)-phospho-L-histidine <=> alpha,alpha'-Trehalose 6-phosphate + Protein histidine (R02780, EC 2.7.1.201). Catalysed by sugar PTS system EIIA component: FH42_09940; trehalose PTS system EIIBC or EIIBCA component: FH42_19635.
  Cellobiose => D-Glucose. Cellobiose + H2O <=> 2 D-Glucose (R00306, EC 3.2.1.21). Catalysed by beta-glucosidase: FH42_08960.
  Cellobiose => 6-Phospho-beta-D-glucosyl-(1,4)-D-glucose. Protein N(pi)-phospho-L-histidine + Cellobiose <=> Protein histidine + 6-Phospho-beta-D-glucosyl-(1,4)-D-glucose (R11172, EC 2.7.1.205). Catalysed by cellobiose PTS system EIIA component: FH42_05160, FH42_18200, FH42_16670, FH42_02025, FH42_11395; cellobiose PTS system EIIB component: FH42_05165, FH42_18205, FH42_16660, FH42_02015, FH42_11385, FH42_19615; cellobiose PTS system EIIC component: FH42_05190, FH42_12215, FH42_16665, FH42_02020, FH42_11380, FH42_11390, FH42_19625, FH42_20630.
  6-Phospho-beta-D-glucosyl-(1,4)-D-glucose => D-Glucose 6-phosphate + D-Glucose. 6-Phospho-beta-D-glucosyl-(1,4)-D-glucose + H2O <=> D-Glucose + D-Glucose 6-phosphate (R00839, EC 3.2.1.86). Catalysed by 6-phospho-beta-glucosidase: FH42_02035, FH42_02500, FH42_19620; 6-phospho-beta-glucosidase: FH42_09000, FH42_11280, FH42_11365, FH42_12630, FH42_25285, FH42_10230, FH42_12210.
  Cellodextrin => Cellobiose + D-Glucose. Cellodextrin + (n-2) H2O <=> (n-2) D-Glucose + Cellobiose (R02887, EC 3.2.1.21). Catalysed by beta-glucosidase: FH42_08960.
  Starch <=> Dextrin + Maltose (R02112, EC 3.2.1.1). Catalysed by alpha-amylase: malS (FH42_16015), FH42_08185; maltose alpha-D-glucosyltransferase / alpha-amylase: FH42_05260.
  Maltose => D-Glucose. Maltose + H2O <=> 2 D-Glucose (R00028, EC 3.2.1.20). Catalysed by alpha-glucosidase: FH42_22640, FH42_25315.
  Maltose <=> alpha,alpha-Trehalose (R01557, EC 5.4.99.16). Catalysed by maltose alpha-D-glucosyltransferase / alpha-amylase: FH42_05260.
  Maltose => Maltose 6'-phosphate. Protein N(pi)-phospho-L-histidine + Maltose <=> Protein histidine + Maltose 6'-phosphate (R04111, EC 2.7.1.208). Catalysed by alpha-glucoside PTS system EIICB component: FH42_04430, FH42_16820; sugar PTS system EIIA component: FH42_09940; maltose/glucose PTS system EIICB component: FH42_03465.
  Maltose 6'-phosphate => D-Glucose + D-Glucose 6-phosphate. H2O + Maltose 6'-phosphate <=> D-Glucose + D-Glucose 6-phosphate (R00838, EC 3.2.1.122). Catalysed by maltose-6'-phosphate glucosidase: FH42_04425, FH42_16815.
  Maltose => D-Glucose + Amylose. Amylose + n D-Glucose <=> n Maltose (R05196, EC 2.4.1.25). Catalysed by 4-alpha-glucanotransferase: malQ.
  Maltodextrin => Maltose. Maltodextrin + H2O <=> Maltose (R11262, EC 3.2.1.1). Catalysed by alpha-amylase: malS, FH42_08185; maltose alpha-D-glucosyltransferase / alpha-amylase: FH42_05260.
  Sucrose => D-Glucose + D-Fructose. Sucrose + H2O <=> D-Fructose + D-Glucose (R00801, EC 3.2.1.20, 3.2.1.26). Catalysed by alpha-glucosidase: FH42_22640, FH42_25315; beta-fructofuranosidase: FH42_23520, FH42_12270.
  D-Fructose => D-Fructose 6-phosphate. ATP + D-Fructose <=> ADP + D-Fructose 6-phosphate (R00760, EC 2.7.1.4). Catalysed by fructokinase: FH42_23535, FH42_11400, FH42_22605.
  Sucrose => Sucrose 6-phosphate. Sucrose + Protein N(pi)-phospho-L-histidine <=> Sucrose 6-phosphate + Protein histidine (R00811, EC 2.7.1.211). Catalysed by sucrose PTS system EIIBCA or EIIBC component: FH42_23525.
  Sucrose 6-phosphate => D-Fructose + D-Glucose 6-phosphate. Sucrose 6-phosphate + H2O <=> D-Fructose + D-Glucose 6-phosphate (R03921, EC 3.2.1.26). Catalysed by beta-fructofuranosidase: FH42_23520, FH42_12270.
  UDP-glucose => Cellulose. UDP-glucose + Cellulose <=> UDP + Cellulose (R02889, EC 2.4.1.12). Catalysed by cellulose synthase (UDP-forming): bcsA (FH42_15750).
  beta-D-Glucoside => D-Glucose. beta-D-Glucoside + H2O <=> D-Glucose + ROH (R03527, EC 3.2.1.21). Catalysed by beta-glucosidase: FH42_08960.

[Compounds on the reference map, across all species]
UDP-glucose; D-Glucose; D-Fructose 6-phosphate; Sucrose; D-Glucose 6-phosphate; D-Fructose; D-Glucose 1-phosphate; Cellobiose; Maltose; Isomaltose; Starch; Dextran; GDP-glucose; ADP-glucose; CDP-glucose; beta-D-Glucose 1-phosphate; alpha,alpha'-Trehalose 6-phosphate; Amylose; Dextrin; Cellulose; beta-D-Glucoside; 1,3-beta-D-Glucan; Cyclomaltodextrin; alpha,alpha-Trehalose; alpha-D-Glucose 1,6-bisphosphate; Levanbiose; Cellodextrin; Maltodextrin; Sucrose 6'-phosphate; Maltose 6'-phosphate; (2,1-beta-D-Fructosyl)n; 6-Phospho-beta-D-glucosyl-(1,4)-D-glucose; 3-Ketosucrose; Levan; 1-alpha-D-[(1->4)-alpha-D-Glucosyl](n-1)-alpha-D-glucopyranoside; Sucrose 6-phosphate; alpha-Maltose 1-phosphate

The pathway described above: Starch and sucrose metabolism - Klebsiella pneumoniae blaNDM-1
KEGG pathway kpb00500
Class: Metabolism > Carbohydrate metabolism

[Modules complete in this genome]
  Glycogen degradation, glycogen => glucose-6P (M00855)
  Glycogen biosynthesis, glucose-1P => glycogen/starch (M00854)

[Related pathways]
  Glycolysis / Gluconeogenesis; Amino sugar and nucleotide sugar metabolism
